One subsystem of Path2Models BMID000000140736, a genome-scale metabolic model of Sphingobium chlorophenolicum L-1: 41 reactions and 83 genes.
The model assigns no subsystems; reactions are grouped by the KEGG pathway of their KEGG reaction, so a group may be only a fragment of its pathway. Arrows are two-way because the pipeline did not curate directions.

- D-fructofuranose 1,6-bisphosphate(4-) <-> D-glyceraldehyde 3-phosphate + glycerone phosphate in the intracellular. D-fructose-1,6-bisphosphate D-glyceraldehyde-3-phosphate-lyase (glycerone-phosphate-forming) (EC 4.1.2.13), encoded by Sphch_1193 or MetaCyc_GJJA_1215_MONOMER.
- H(+) + NADH(2-) + 3-phosphonato-D-glyceroyl phosphate(4-) <-> D-glyceraldehyde 3-phosphate + NAD(+) + phosphate in the intracellular. D-glyceraldehyde-3-phosphate:NAD+ oxidoreductase (phosphorylating) (EC 1.2.1.12, 1.2.1.13, 1.2.1.59), encoded by Sphch_1195 or MetaCyc_GJJA_1217_MONOMER.
- glycerone phosphate <-> D-glyceraldehyde 3-phosphate in the intracellular. D-glyceraldehyde-3-phosphate aldose-ketose-isomerase (EC 5.3.1.1), encoded by Sphch_1261 or MetaCyc_GJJA_1287_MONOMER.
- H(+) + 3-phosphonato-D-glyceroyl phosphate(4-) + NADPH <-> NADP(+) + D-glyceraldehyde 3-phosphate + phosphate in the intracellular. D-glyceraldehyde-3-phosphate:NADP+ oxidoreductase (phosphorylating) (EC 1.2.1.13, 1.2.1.59), encoded by Sphch_1195.
- 2 H(+) + 3-phospho-D-glycerate + 2 reduced ferredoxin <-> 2 oxidized ferredoxin + H2O + D-glyceraldehyde 3-phosphate in the intracellular. D-glyceraldehyde-3-phosphate:ferredoxin oxidoreductase (EC 1.2.7.5, 1.2.7.6), no gene assigned.
- H(+) + CO(2) + reduced ferredoxin + acetyl-CoA(4-) <-> CoA + oxidized ferredoxin + pyruvate in the intracellular. pyruvate:ferredoxin 2-oxidoreductase (CoA-acetylating) (EC 1.2.7.-, 1.2.7.1), encoded by Sphch_0553 or Sphch_1064 or Sphch_1066 or Sphch_1350 or Sphch_3288 or Sphch_3447 or Sphch_3656 or Sphch_3657 or Sphch_3660 or Sphch_3731 or Sphch_3732.
- H(+) + H(+) + pyruvate + Thiamine diphosphate <-> CO(2) + 2-Hydroxyethyl-ThPP in the intracellular. pyruvate:thiamin diphosphate acetaldehydetransferase (decarboxylating) (EC 1.2.4.1, 2.2.1.6, 4.1.1.1), encoded by Sphch_0553 or Sphch_3447 or Sphch_3656 or Sphch_3657 or Sphch_3731 or Sphch_3732 or Sphch_0566 or Sphch_0568 or Sphch_4067 or Sphch_1064 or Sphch_1066 or Sphch_1350 or Sphch_3288 or Sphch_3660 or MetaCyc_GJJA_3509_MONOMER or MetaCyc_GJJA_3514_MONOMER or MetaCyc_GJJA_3718_MONOMER or MetaCyc_GJJA_3719_MONOMER or MetaCyc_GJJA_3793_MONOMER or MetaCyc_GJJA_4040_MONOMER or MetaCyc_GJJA_557_MONOMER.
- H(+) + [Dihydrolipoyllysine-residue acetyltransferase] S-acetyldihydrolipoyllysine + Thiamine diphosphate <-> 2-Hydroxyethyl-ThPP + Enzyme N6-(lipoyl)lysine in the intracellular. R03270 (EC 1.2.4.1), encoded by Sphch_0553 or Sphch_3447 or Sphch_3656 or Sphch_3657 or Sphch_3731 or Sphch_3732 or Sphch_1064 or Sphch_1066 or Sphch_1350 or Sphch_3288 or Sphch_3660.
- H(+) + NADH(2-) + Enzyme N6-(lipoyl)lysine <-> dihydrolipoylprotein + NAD(+) in the intracellular. enzyme N6-(dihydrolipoyl)lysine:NAD+ oxidoreductase (EC 1.8.1.4), encoded by Sphch_1064 or Sphch_1350 or Sphch_3288 or Sphch_1351 or Sphch_1352 or Sphch_1203 or Sphch_1204 or Sphch_1205 or Sphch_3285 or Sphch_3286 or Sphch_3287 or Sphch_3452 or Sphch_3973 or Sphch_0553 or Sphch_1066 or Sphch_3447 or Sphch_3656 or Sphch_3657 or Sphch_3660 or Sphch_3731 or Sphch_3732.
- dihydrolipoylprotein + acetyl-CoA(4-) <-> CoA + [Dihydrolipoyllysine-residue acetyltransferase] S-acetyldihydrolipoyllysine in the intracellular. acetyl-CoA:enzyme N6-(dihydrolipoyl)lysine S-acetyltransferase (EC 2.3.1.12), encoded by Sphch_1066 or Sphch_3660 or Sphch_0553 or Sphch_1064 or Sphch_1350 or Sphch_3288 or Sphch_3447 or Sphch_3656 or Sphch_3657 or Sphch_3731 or Sphch_3732.
- H(+) + NADH(2-) + acetaldehyde <-> ethanol + NAD(+) in the intracellular. ethanol:NAD+ oxidoreductase (EC 1.1.1.1, 1.1.1.6, 1.1.1.71, 1.1.1.78), encoded by Sphch_0890 or Sphch_3486 or Sphch_3840 or Sphch_4197 or Sphch_0603 or Sphch_2127.
- 2 H(+) + 2 ferrocytochrome c + acetaldehyde <-> 2 ferricytochrome c + ethanol in the intracellular. ethanol:cytochrome c oxidoreductase (EC 1.1.2.8), encoded by Sphch_0603 or Sphch_2127 or Sphch_0890 or Sphch_3486 or Sphch_3840 or Sphch_4197.
- H(+) + NADPH + acetaldehyde <-> ethanol + NADP(+) in the intracellular. Ethanol:NADP+ oxidoreductase (EC 1.1.1.1, 1.1.1.184, 1.1.1.191, 1.1.1.2, 1.1.1.21, 1.1.1.215, 1.1.1.263, 1.1.1.265, 1.1.1.283, 1.1.1.71, 1.1.1.72, 1.1.1.79, 1.1.1.91), encoded by Sphch_0603 or Sphch_0890 or Sphch_2127 or Sphch_3486 or Sphch_3840 or Sphch_4197.
- 2 H(+) + 2 a reduced cytochrome cL + acetaldehyde <-> ethanol + 2 Cytochrome cL in the intracellular. ethanol:cytochrome c oxidoreductase (EC 1.1.2.7), encoded by Sphch_0603 or Sphch_0890 or Sphch_2127 or Sphch_3486 or Sphch_3840 or Sphch_4197.
- H(+) + NADH(2-) + pyruvate <-> (S)-lactate + NAD(+) in the intracellular. (S)-Lactate:NAD+ oxidoreductase (EC 1.1.1.27), encoded by Sphch_1846 or MetaCyc_GJJA_1382_MONOMER.
- H2O + acetaldehyde + NAD(+) <-> 2 H(+) + NADH(2-) + acetate in the intracellular. Acetaldehyde:NAD+ oxidoreductase (EC 1.17.1.4, 1.2.1.18, 1.2.1.19, 1.2.1.21, 1.2.1.22, 1.2.1.24, 1.2.1.28, 1.2.1.3, 1.2.1.31, 1.2.1.32, 1.2.1.36, 1.2.1.39, 1.2.1.41, 1.2.1.46, 1.2.1.47, 1.2.1.48, 1.2.1.5, 1.2.1.69, 1.2.1.8, 1.5.1.12), encoded by MetaCyc_GJJA_4265_MONOMER or MetaCyc_GJJA_3444_MONOMER or MetaCyc_GJJA_3864_MONOMER or MetaCyc_GJJA_3909_MONOMER or MetaCyc_GJJA_4001_MONOMER or MetaCyc_GJJA_459_MONOMER or MetaCyc_GJJA_464_MONOMER or MetaCyc_GJJA_1055_MONOMER.
- diphosphate(3-) + AMP + acetyl-CoA(4-) <-> CoA + acetate + ATP in the intracellular. Acetate:CoA ligase (AMP-forming) (EC 6.2.1.1), encoded by Sphch_2018 or Sphch_3727 or MetaCyc_GJJA_3305_MONOMER or MetaCyc_GJJA_3789_MONOMER or MetaCyc_GJJA_2058_MONOMER.
- CoA + acetate + ATP <-> acetyl-CoA(4-) + ADP + phosphate in the intracellular. Acetate:CoA ligase (ADP-forming) (EC 6.2.1.13), encoded by Sphch_2018 or Sphch_3727.
- CO(2) + ADP + phosphoenolpyruvate <-> ATP + oxaloacetate in the intracellular. ATP:oxaloacetate carboxy-lyase (transphosphorylating;phosphoenolpyruvate-forming) (EC 4.1.1.49), encoded by Sphch_1622 or Sphch_2430 or MetaCyc_GJJA_1654_MONOMER.
- H(+) + oxaloacetate + GTP <-> CO(2) + GDP(2-) + phosphoenolpyruvate in the intracellular. GTP:oxaloacetate carboxy-lyase (adding GTP;phosphoenolpyruvate-forming) (EC 4.1.1.32), encoded by Sphch_1622 or Sphch_2430 or MetaCyc_GJJA_1654_MONOMER.
- H(+) + CO(2) + phosphoenolpyruvate + IDP <-> ITP(3-) + oxaloacetate in the intracellular. ITP:oxaloacetate carboxy-lyase (adding ITP; phosphoenolpyruvate-forming) (EC 4.1.1.32, 4.1.1.49), encoded by Sphch_1622 or Sphch_2430.
- pyruvate + ATP <-> H(+) + ADP + phosphoenolpyruvate in the intracellular. ATP:pyruvate 2-O-phosphotransferase (EC 2.7.1.40), encoded by Sphch_2867 or Sphch_1579 or Sphch_0901 or MetaCyc_GJJA_2920_MONOMER.
- H2O + phosphoenolpyruvate <-> 2-phospho-D-glycerate in the intracellular. 2-phospho-D-glycerate hydro-lyase (phosphoenolpyruvate-forming) (EC 4.2.1.11), encoded by Sphch_0551 or MetaCyc_GJJA_555_MONOMER.
- 3-phospho-D-glycerate <-> 2-phospho-D-glycerate in the intracellular. 2-Phospho-D-glycerate 2,3-phosphomutase (EC 5.4.2.1, 5.4.2.4), encoded by Sphch_1133 or Sphch_2560 or MetaCyc_GJJA_3803_MONOMER or MetaCyc_GJJA_2611_MONOMER.
- H2O + D-fructofuranose 1,6-bisphosphate(4-) <-> beta-D-fructofuranose 6-phosphate(2-) + phosphate in the intracellular. D-Fructose-1,6-bisphosphate 1-phosphohydrolase (EC 3.1.3.11), encoded by Sphch_0119 or Sphch_2881 or MetaCyc_GJJA_119_MONOMER or MetaCyc_GJJA_2934_MONOMER.
- beta-D-fructofuranose 6-phosphate(2-) <-> alpha-D-glucose 6-phosphate(2-) in the intracellular. alpha-D-Glucose 6-phosphate ketol-isomerase (EC 5.3.1.9), encoded by Sphch_0768 or MetaCyc_GJJA_782_MONOMER.
- alpha-D-glucose 6-phosphate(2-) <-> beta-D-glucose 6-phosphate(2-) in the intracellular. alpha-D-Glucose 6-phosphate ketol-isomerase (EC 5.1.3.15, 5.3.1.9), encoded by Sphch_0768.
- beta-D-fructofuranose 6-phosphate(2-) <-> beta-D-glucose 6-phosphate(2-) in the intracellular. D-glucose-6-phosphate aldose-ketose-isomerase (EC 5.3.1.9), encoded by Sphch_0768 or MetaCyc_GJJA_782_MONOMER.
- H(+) + beta-D-glucose 6-phosphate(2-) + ADP <-> beta-D-glucose + ATP in the intracellular. ATP:beta-D-glucose 6-phosphotransferase (EC 2.7.1.1, 2.7.1.2), encoded by Sphch_1090 or MetaCyc_GJJA_1111_MONOMER.
- beta-D-glucose + an oligophosphate <-> an oligophosphate + beta-D-glucose 6-phosphate(2-) in the intracellular. Polyphosphate:D-glucose 6-phosphotransferase (EC 2.7.1.63), encoded by Sphch_1090.
- an oligophosphate + alpha-D-glucose <-> an oligophosphate + alpha-D-glucose 6-phosphate(2-) in the intracellular. Polyphosphate:D-glucose 6-phosphotransferase (EC 2.7.1.63), encoded by Sphch_1090.
- H(+) + alpha-D-glucose 6-phosphate(2-) + ADP <-> ATP + alpha-D-glucose in the intracellular. ATP:alpha-D-glucose 6-phosphotransferase (EC 2.7.1.1, 2.7.1.2), encoded by Sphch_1090.
- H2O + alpha-D-glucose 6-phosphate(2-) <-> phosphate + alpha-D-glucose in the intracellular. alpha-D-Glucose 6-phosphate phosphohydrolase (EC 3.1.3.9), encoded by Sphch_1090.
- H(+) + AMP + alpha-D-glucose 6-phosphate(2-) <-> ADP + alpha-D-glucose in the intracellular. ADP:D-glucose 6-phosphotransferase (EC 2.7.1.147), encoded by Sphch_1090.
- beta-D-glucose <-> alpha-D-glucose in the intracellular. D-glucose 1-epimerase (EC 5.1.3.3), no gene assigned.
- alpha-D-glucose 6-phosphate(2-) <-> alpha-D-glucose 1-phosphate(2-) in the intracellular. alpha-D-Glucose 1-phosphate 1,6-phosphomutase (EC 5.4.2.10, 5.4.2.2, 5.4.2.5, 5.4.2.6, 5.4.2.8), encoded by MetaCyc_GJJA_2260_MONOMER.
- H(+) + AMP + beta-D-glucose 6-phosphate(2-) <-> beta-D-glucose + ADP in the intracellular. ADP:D-glucose 6-phosphotransferase (EC 2.7.1.147), encoded by Sphch_1090.
- H(+) + D-fructofuranose 1,6-bisphosphate(4-) + ADP <-> ATP + beta-D-fructofuranose 6-phosphate(2-) in the intracellular. ATP:D-fructose-6-phosphate 1-phosphotransferase (EC 2.7.1.11), encoded by Sphch_0119 or Sphch_2881.
- H(+) + AMP + D-fructofuranose 1,6-bisphosphate(4-) <-> ADP + beta-D-fructofuranose 6-phosphate(2-) in the intracellular. ADP:D-fructose-6-phosphate 1-phosphotransferase (EC 2.7.1.146), encoded by Sphch_0119 or Sphch_2881.
- H(+) + 2,3-bisphosphonato-D-glycerate(5-) <-> 3-phosphonato-D-glyceroyl phosphate(4-) in the intracellular. 3-phospho-D-glycerate 1,2-phosphomutase (EC 5.4.2.1, 5.4.2.4), encoded by MetaCyc_GJJA_1155_MONOMER.
- 3-phosphonato-D-glyceroyl phosphate(4-) + ADP <-> 3-phospho-D-glycerate + ATP in the intracellular. ATP:3-phospho-D-glycerate 1-phosphotransferase (EC 2.7.2.3), encoded by Sphch_1194 or MetaCyc_GJJA_1216_MONOMER.

Subsystem: Glycolysis / Gluconeogenesis